Path2Models BMID000000141801: Methane metabolism
Organism: Bordetella avium (strain 197N)
32 reactions and 63 genes.
The model assigns no subsystems; reactions are grouped by the KEGG pathway of their KEGG reaction, so a group may be only a fragment of its pathway. Arrows are two-way because the pipeline did not curate directions.

1. D-fructose-1,6-bisphosphate D-glyceraldehyde-3-phosphate-lyase (glycerone-phosphate-forming), EC 4.1.2.13
   D-fructofuranose 1,6-bisphosphate(4-) <=> D-glyceraldehyde 3-phosphate + glycerone phosphate  (intracellular)
   Genes: BAV0889 or MetaCyc_GCKI_910_MONOMER

2. ATP:glycerone phosphotransferase, EC 2.7.1.29
   H(+) + ADP + glycerone phosphate <=> ATP + glycerone  (intracellular)

3. D-Fructose-1,6-bisphosphate 1-phosphohydrolase, EC 3.1.3.11
   H2O + D-fructofuranose 1,6-bisphosphate(4-) <=> beta-D-fructofuranose 6-phosphate(2-) + phosphate  (intracellular)
   Genes: BAV2158 or MetaCyc_GCKI_2193_MONOMER

4. ATP:D-fructose-6-phosphate 1-phosphotransferase, EC 2.7.1.11
   H(+) + D-fructofuranose 1,6-bisphosphate(4-) + ADP <=> ATP + beta-D-fructofuranose 6-phosphate(2-)  (intracellular)
   Genes: BAV2158

5. 3-Phosphoserine:2-oxoglutarate aminotransferase, EC 2.6.1.52
   2-oxoglutarate + O-phospho-L-serine <=> 3-phospho-hydroxypyruvate + L-glutamate  (intracellular)
   Genes: BAV1348 or MetaCyc_GCKI_1372_MONOMER

6. 3-Phospho-D-glycerate:NAD+ 2-oxidoreductase, EC 1.1.1.95
   H(+) + NADH(2-) + 3-phospho-hydroxypyruvate <=> 3-phospho-D-glycerate + NAD(+)  (intracellular)
   Genes: BAV3093 or MetaCyc_GCKI_3167_MONOMER

7. 2-Phospho-D-glycerate 2,3-phosphomutase, EC 5.4.2.1, 5.4.2.4
   3-phospho-D-glycerate <=> 2-phospho-D-glycerate  (intracellular)
   Genes: BAV0243 or BAV0921 or MetaCyc_GCKI_247_MONOMER or MetaCyc_GCKI_944_MONOMER

8. 2-phospho-D-glycerate hydro-lyase (phosphoenolpyruvate-forming), EC 4.2.1.11
   H2O + phosphoenolpyruvate <=> 2-phospho-D-glycerate  (intracellular)
   Genes: BAV1166 or MetaCyc_GCKI_1187_MONOMER

9. (S)-malate:NAD+ oxidoreductase, EC 1.1.1.299, 1.1.1.37, 1.1.1.38
   H(+) + NADH(2-) + oxaloacetate <=> NAD(+) + (S)-malate  (intracellular)
   Genes: BAV1180 or MetaCyc_GCKI_1201_MONOMER

10. D-Glycerate:NAD+ 2-oxidoreductase, EC 1.1.1.26, 1.1.1.29, 1.1.1.79, 1.1.1.81
   H(+) + NADH(2-) + 3-hydroxypyruvate <=> D-glycerate + NAD(+)  (intracellular)
   Genes: BAV2205

11. Formate:NAD+ oxidoreductase, EC 1.2.1.2
   formate + NAD(+) <=> NADH(2-) + CO(2)  (intracellular)
   Genes: BAV0814 or BAV0816 or BAV0817 or BAV0818 or BAV3142 or BAV3144 or BAV3145 or MetaCyc_GCKI_3217_MONOMER or MetaCyc_GCKI_826_MONOMER or MetaCyc_GCKI_828_MONOMER or MetaCyc_GCKI_829_MONOMER or MetaCyc_GCKI_830_MONOMER

12. phosphate:oxaloacetate carboxy-lyase (adding phosphate;phosphoenolpyruvate-forming), EC 4.1.1.31
   H(+) + oxaloacetate + phosphate <=> CO(2) + H2O + phosphoenolpyruvate  (intracellular)
   Genes: BAV0320 or BAV1626

13. carbon-monoxide,water:ferredoxin oxidoreductase, EC 1.2.7.4
   CO(2) + reduced ferredoxin <=> oxidized ferredoxin + H2O + carbon monoxide(1+)  (intracellular)
   Genes: BAV1575 or BAV1576 or BAV1577 or BAV2737 or BAV2738

14. carbon monoxide dehydrogenase/acetyl-CoA synthase (CODH/ACS), EC 1.2.7.4, 1.2.99.2, 2.1.1.245, 2.3.1.-, 2.3.1.169
   H(+) + acetyl-CoA(4-) + 5,6,7,8-tetrahydromethanopterin(3-) <=> CoA + 5-methyl-5,6,7,8-tetrahydromethanopterin + carbon monoxide(1+)  (intracellular)
   Genes: BAV1575 or BAV1576 or BAV1577 or BAV2737 or BAV2738

15. pyruvate:ferredoxin 2-oxidoreductase (CoA-acetylating), EC 1.2.7.-, 1.2.7.1
   H(+) + CO(2) + reduced ferredoxin + acetyl-CoA(4-) <=> CoA + oxidized ferredoxin + pyruvate  (intracellular)
   Genes: BAV1201 or BAV1205 or BAV1663 or BAV1664 or BAV1665 or BAV1972

16. ATP:pyruvate,water phosphotransferase, EC 2.7.9.2
   H2O + pyruvate + ATP <=> 2 H(+) + AMP + phosphoenolpyruvate + phosphate  (intracellular)
   Genes: BAV1751 or BAV0698 or MetaCyc_GCKI_1779_MONOMER

17. formate:NADP+ oxidoreductase, EC 1.2.1.2, 1.2.1.43
   formate + NADP(+) <=> CO(2) + NADPH  (intracellular)
   Genes: BAV0814 or BAV0816 or BAV0817 or BAV0818 or BAV3142 or BAV3144 or BAV3145 or MetaCyc_GCKI_3217_MONOMER

18. S-(hydroxymethyl)glutathione dehydrogenase, EC 1.-.-.-, 1.1.1.284
   H(+) + NADH(2-) + S-formylglutathionate(1-) <=> S-(hydroxymethyl)glutathione(1-) + NAD(+)  (intracellular)
   Genes: BAV3289

19. S-(hydroxymethyl)glutathione synthase, EC 4.4.1.22
   formaldehyde + glutathione <=> S-(hydroxymethyl)glutathione(1-)  (intracellular)

20. methanol:NAD+ oxidoreductase, EC 1.1.1.244
   H(+) + NADH(2-) + formaldehyde <=> methanol + NAD(+)  (intracellular)
   Genes: BAV0445 or BAV3417

21. Methanol:oxygen oxidereductase, EC 1.1.3.13
   hydrogen peroxide + formaldehyde <=> methanol + dioxygen  (intracellular)
   Genes: BAV0445 or BAV3417

22. methanol:ferricytochrome-c oxidoreductase, EC 1.1.2.7
   2 H(+) + 2 ferrocytochrome c + formaldehyde <=> methanol + 2 ferricytochrome c  (intracellular)
   Genes: BAV0445 or BAV3417

23. N,N,N-trimethylamine,NADPH:oxygen oxidoreductase (N-oxide-forming), EC 1.14.13.148, 1.14.13.8
   H2O + trimethylamine N-oxide + NADP(+) <=> trimethylamine + dioxygen + NADPH  (intracellular)
   Genes: BAV1821

24. NADH:trimethylamine-N-oxide oxidoreductase, EC 1.6.6.9
   H2O + trimethylamine + FAD <=> H(+) + FADH2 + trimethylamine N-oxide  (intracellular)
   Genes: BAV1821

25. O-phospho-L-serine phosphohydrolase, EC 3.1.3.2, 3.1.3.26, 3.1.3.3, 3.1.3.8
   H2O + O-phospho-L-serine <=> L-serine + phosphate  (intracellular)
   Genes: BAV1062 or MetaCyc_GCKI_1084_MONOMER

26. 5,10-Methylenetetrahydrofolate:glycine hydroxymethyltransferase, EC 2.1.2.1
   (6R)-5,10-methylenetetrahydrofolate + H2O + glycine <=> L-serine + (6S)-5,6,7,8-tetrahydrofolate  (intracellular)
   Genes: BAV2961 or BAV0491 or MetaCyc_GCKI_3035_MONOMER

27. 5,10-methylenetetrahydromethanopterin:glycine hydroxymethyltransferase, EC 2.1.2.-, 2.1.2.1
   H2O + glycine + 5,10-methylenetetrahydromethanopterin(3-) <=> L-serine + 5,6,7,8-tetrahydromethanopterin(3-)  (intracellular)
   Genes: BAV2961

28. L-Serine:glyoxylate aminotransferase, EC 2.6.1.45
   L-serine + glyoxylate <=> glycine + 3-hydroxypyruvate  (intracellular)
   Genes: BAV2961

29. acetyl-CoA:phosphate acetyltransferase, EC 2.3.1.8
   CoA + acetyl phosphate(2-) <=> acetyl-CoA(4-) + phosphate  (intracellular)
   Genes: BAV0869 or MetaCyc_GCKI_890_MONOMER

30. Acetate:CoA ligase (AMP-forming), EC 6.2.1.1
   diphosphate(3-) + AMP + acetyl-CoA(4-) <=> CoA + acetate + ATP  (intracellular)
   Genes: BAV1149 or BAV1171 or MetaCyc_GCKI_1192_MONOMER or MetaCyc_GCKI_1170_MONOMER

31. ATP:acetate phosphotransferase, EC 2.7.2.1, 2.7.2.15
   acetyl phosphate(2-) + ADP <=> acetate + ATP  (intracellular)
   Genes: BAV0868 or MetaCyc_GCKI_889_MONOMER

32. S-Formylglutathione hydrolase, EC 3.1.2.12
   H2O + S-formylglutathionate(1-) <=> H(+) + formate + glutathione  (intracellular)
   Genes: BAV3288

Genes: BAV0889, MetaCyc_GCKI_910_MONOMER, BAV1166, MetaCyc_GCKI_1187_MONOMER, BAV0243, BAV0921, MetaCyc_GCKI_247_MONOMER, MetaCyc_GCKI_944_MONOMER, BAV2158, MetaCyc_GCKI_2193_MONOMER, BAV1149, BAV1171, MetaCyc_GCKI_1192_MONOMER, MetaCyc_GCKI_1170_MONOMER, BAV1180, MetaCyc_GCKI_1201_MONOMER, BAV3093, MetaCyc_GCKI_3167_MONOMER, BAV1348, MetaCyc_GCKI_1372_MONOMER, BAV1062, MetaCyc_GCKI_1084_MONOMER, BAV2961, BAV0491, MetaCyc_GCKI_3035_MONOMER, BAV2205, BAV0869, MetaCyc_GCKI_890_MONOMER, BAV0868, MetaCyc_GCKI_889_MONOMER, BAV0320, BAV1626, BAV1751, BAV0698, MetaCyc_GCKI_1779_MONOMER, BAV0814, BAV0816, BAV0817, BAV0818, BAV3142, BAV3144, BAV3145, MetaCyc_GCKI_3217_MONOMER, MetaCyc_GCKI_826_MONOMER, MetaCyc_GCKI_828_MONOMER, MetaCyc_GCKI_829_MONOMER, MetaCyc_GCKI_830_MONOMER, BAV1575, BAV1576, BAV1577, BAV2737, BAV2738, BAV3288, BAV3289, BAV1821, BAV0445, BAV3417, BAV1201, BAV1205, BAV1663, BAV1664, BAV1665, BAV1972